Streptomycin biosynthesis in Coxiella burnetii RSA 331
Subsystem of 360115.5 (emmamglass/PATHGENN), a genome-scale metabolic model of Coxiella burnetii RSA 331. It holds 5 reactions and 7 genes.
The model file names no subsystems; reactions are grouped by the subsystem or pathway that their identifiers have in BiGG, VMH, KEGG or MetaCyc, so a group may be only a fragment of its pathway.
The model names genes by KEGG entries, such as cbd:CBUD_1665. These are probably homologs, not this organism's own genes.

1. ATP:streptomycin 6-phosphotransferase, EC 2.7.1.72
   Streptomycin + ATP ⇌ Streptomycin 6-phosphate + ADP + H+  (cytosol)
   Genes: cbd:CBUD_1665 or cbs:COXBURSA331_A0514

2. Myo-Inositol-1(Or 4)-Monophosphatase, EC 3.1.3.25
   Inositol 3-phosphate + H2O → Phosphate + L-Inositol  (cytosol)
   Genes: cbs:COXBURSA331_A1280

3. myo-Inositol:NAD+ 2-oxidoreductase, EC 1.1.1.18
   NAD + L-Inositol ⇌ 2-Inosose + NADH + H+  (cytosol)
   Genes: gog:C1280_01150 or lmal:LM596_10890

4. dTDP-4-dehydro-6-deoxy-D-glucose 3,5-epimerase, EC 5.1.3.13
   dTDP-4-oxo-6-deoxy-D-glucose ⇌ dTDP-4-oxo-L-rhamnose  (cytosol)
   Genes: cbu:CBU_1838

5. Dttp:Alpha-D-Glucose-1-Phosphate Thymidylyltransferase, EC 2.7.7.24
   Glucose-1-phosphate + TTP ⇌ PPi + dTDPglucose  (cytosol)
   Genes: cbs:COXBURSA331_A2035